Glutamate Metabolism in Escherichia coli str. K-12 substr. MG1655
Subsystem of testpFBAData (opencobra/cobratoolbox), a genome-scale metabolic model of Escherichia coli str. K-12 substr. MG1655. It holds 5 reactions and 8 genes.

1. Glutamine synthetase, EC 6.3.1.2
   ATP C10H12N5O13P3 [cytosol] + glu-L [cytosol] + Ammonium [cytosol] -> ADP C10H12N5O10P2 [cytosol] + gln-L [cytosol] + H+ [cytosol] + Phosphate [cytosol] + fluxMeasure
   Genes: glnA or puuA

2. Glutaminase, EC 1.4.1.13, 1.4.7.1, 3.5.1.2
   gln-L [cytosol] + H2O [cytosol] -> glu-L [cytosol] + Ammonium [cytosol] + fluxMeasure
   Genes: pabB or glsA or glsB

3. Glutamate dehydrogenase (NADP), EC 1.4.1.13, 1.4.1.3, 1.4.1.4
   glu-L [cytosol] + H2O [cytosol] + NADP+ [cytosol] -> 2-Oxoglutarate [cytosol] + H+ [cytosol] + NADPH [cytosol] + Ammonium [cytosol] + fluxMeasure
   Genes: gdhA

4. Glutamate dehydrogenase (NADP), EC 1.4.1.13, 1.4.1.3, 1.4.1.4
   2-Oxoglutarate [cytosol] + H+ [cytosol] + NADPH [cytosol] + Ammonium [cytosol] -> glu-L [cytosol] + H2O [cytosol] + NADP+ [cytosol] + fluxMeasure
   Genes: gdhA

5. Glutamate synthase (NADPH), EC 1.4.1.13
   2-Oxoglutarate [cytosol] + gln-L [cytosol] + H+ [cytosol] + NADPH [cytosol] -> 2 glu-L [cytosol] + NADP+ [cytosol] + fluxMeasure
   Genes: gltB and gltD

Genes: glnA, puuA, gdhA, pabB, glsA, glsB, gltB, gltD